Model Exported from COBRA Toolbox (segrelab/Prochlorococcus_Model): Glycine, serine and threonine metabolism
Organism: Prochlorococcus marinus subsp. pastoris str. CCMP1986
22 reactions and 20 genes.

1. ATP:L-aspartate 4-phosphotransferase
   ATP + L-Aspartate ⇌ ADP + 4-Phospho-L-aspartate  (cytoplasm)
   Genes: COBRAProtein367 [PMM1051] and COBRAProtein538 [PMM1648] and COBRAProtein383 [PMM1090]

2. L-Aspartate-4-semialdehyde:NADP+ oxidoreductase
   NADP+ + Orthophosphate + L-Aspartate 4-semialdehyde ⇌ NADPH + H+ + 4-Phospho-L-aspartate  (cytoplasm)
   Genes: COBRAProtein540 [PMM1654]

3. O-phospho-L-serine phosphohydrolase
   H2O + O-Phospho-L-serine → Orthophosphate + L-Serine  (cytoplasm)
   Genes: COBRAProtein230 [PMM0595]

4. L-serine ammonia-lyase
   L-Serine → Ammonia + Pyruvate  (cytoplasm)
   Genes: COBRAProtein331 [PMM0908]

5. L-Serine:glyoxylate aminotransferase
   Glyoxylate + L-Serine ⇌ Glycine + Hydroxypyruvate  (cytoplasm)
   Genes: COBRAProtein335 [PMM0919]

6. glycine:oxygen oxidoreductase
   H2O + Oxygen + Glycine → Ammonia + Hydrogen peroxide + Glyoxylate  (cytoplasm)
   Genes: COBRAProtein15 [PMM0047]

7. Glycine:2-oxoglutarate aminotransferase
   2-Oxoglutarate + Glycine ⇌ L-Glutamate + Glyoxylate  (cytoplasm)
   Genes: COBRAProtein335 [PMM0919]

8. 3-Phosphoserine:2-oxoglutarate aminotransferase
   2-Oxoglutarate + O-Phospho-L-serine ⇌ L-Glutamate + 3-Phosphonooxypyruvate  (cytoplasm)

9. 3-Phospho-D-glycerate:NAD+ 2-oxidoreductase
   NAD+ + 3-Phospho-D-glycerate ⇌ NADH + H+ + 3-Phosphonooxypyruvate  (cytoplasm)
   Genes: COBRAProtein460 [PMM1354]

10. 5,10-Methylenetetrahydrofolate:glycine hydroxymethyltransferase
   H2O + Glycine + 5_10-Methylenetetrahydrofolate ⇌ L-Serine + Tetrahydrofolate  (cytoplasm)
   Genes: COBRAProtein105 [PMM0258] and COBRAProtein340 [PMM0938]

11. L-serine hydro-lyase
   L-Serine + Hydrogen sulfide → H2O + L-Cysteine  (cytoplasm)
   Genes: COBRAProtein37 [PMM0123] and COBRAProtein158 [PMM0407]

12. L-serine hydro-lyase
   L-Serine + L-Homocysteine → H2O + L-Cystathionine  (cytoplasm)
   Genes: COBRAProtein37 [PMM0123] and COBRAProtein158 [PMM0407]

13. L-serine hydro-lyase [adding 1-C-(indol-3-yl)glycerol 3-phosphate
   L-Serine + Indoleglycerol phosphate → H2O + L-Tryptophan + D-Glyceraldehyde 3-phosphate  (cytoplasm)
   Genes: COBRAProtein59 [PMM0164] and COBRAProtein221 [PMM0572]

14. S-aminomethyldihydrolipoylprotein:(6S)-tetrahydrofolate aminomethyltransferase
   Tetrahydrofolate + S-Aminomethyldihydrolipoylprotein → Ammonia + 5_10-Methylenetetrahydrofolate + Dihydrolipoylprotein  (cytoplasm)
   Genes: COBRAProtein552 [PMM1687]

15. dihydrolipoylprotein:NAD+ oxidoreductase
   NAD+ + Dihydrolipoylprotein → NADH + H+ + Lipoylprotein  (cytoplasm)
   Genes: COBRAProtein436 [PMM1298]

16. glycine:lipoylprotein oxidoreductase
   Glycine + Lipoylprotein → CO2 + S-Aminomethyldihydrolipoylprotein  (cytoplasm)
   Genes: COBRAProtein545 [PMM1668]

17. L-Serine:pyruvate aminotransferase
   L-Alanine + Hydroxypyruvate → Pyruvate + L-Serine  (cytoplasm)
   Genes: COBRAProtein335 [PMM0919]

18. ATP:(R)-glycerate 3-phosphotransferase
   ATP + D-Glycerate ⇌ ADP + 3-Phospho-D-glycerate  (cytoplasm)
   Genes: COBRAProtein347 [PMM0959]

19. ATP:L-homoserine O-phosphotransferase
   ATP + L-Homoserine → ADP + O-Phospho-L-homoserine  (cytoplasm)
   Genes: COBRAProtein230 [PMM0595]

20. O-phospho-L-homoserine phosphate-lyase
   H2O + O-Phospho-L-homoserine → Orthophosphate + L-Threonine  (cytoplasm)
   Genes: COBRAProtein568 [PMM1716]

21. L-threonine ammonia-lyase
   L-Threonine → Ammonia + 2-Oxobutanoate  (cytoplasm)
   Genes: COBRAProtein331 [PMM0908]

22. L-Homoserine:NAD+ oxidoreductase
   NAD+ + L-Homoserine ⇌ NADH + H+ + L-Aspartate 4-semialdehyde  (cytoplasm)
   Genes: COBRAProtein367 [PMM1051] and COBRAProtein538 [PMM1648]